AGORA2 Lactobacillus paracasei BD II: Peptide metabolism
Organism: Lactobacillus paracasei BD II
18 reactions and 3 genes.
Reactions are grouped by the subsystem they have in other AGORA2 strains.

1. Hydrolysis of L-alanyl-L-aspartate, EC 3.4.11.23
   L-alanyl-L-aspartate + Water <=> L-alanine + L-aspartate  (cytoplasm)
   Genes: LCBD_RS06105 or LCBD_RS01475 or LCBD_RS09030

2. Hydrolysis of L-alanyl-L-glutamine, EC 3.4.11.23
   L-alanyl-L-glutamine + Water <=> L-alanine + L-glutamine  (cytoplasm)
   Genes: LCBD_RS06105 or LCBD_RS09030 or LCBD_RS01475

3. Hydrolysis of L-alanyl-L-glutamate, EC 3.4.11.23
   L-alanyl-L-glutamate + Water <=> L-alanine + L-glutamate  (cytoplasm)
   Genes: LCBD_RS06105 or LCBD_RS09030 or LCBD_RS01475

4. Hydrolysis of L-alanylglycine, EC 3.4.11.23
   L-alanylglycine + Water <=> L-alanine + Glycine  (cytoplasm)
   Genes: LCBD_RS06105 or LCBD_RS09030 or LCBD_RS01475

5. Hydrolysis of L-alanyl-L-histidine, EC 3.4.11.23
   L-alanyl-L-histidine + Water <=> L-alanine + L-histidine  (cytoplasm)
   Genes: LCBD_RS06105 or LCBD_RS01475 or LCBD_RS09030

6. Hydrolysis of L-alanyl-L-leucine, EC 3.4.11.23
   L-alanyl-L-leucine + Water <=> L-alanine + L-leucine  (cytoplasm)
   Genes: LCBD_RS06105 or LCBD_RS01475 or LCBD_RS09030

7. Hydrolysis of L-alanyl-L-threonine, EC 3.4.11.23
   L-alanyl-L-threonine + Water <=> L-alanine + L-threonine  (cytoplasm)
   Genes: LCBD_RS06105 or LCBD_RS01475 or LCBD_RS09030

8. Hydrolysis of L-methionyl-L-alanine, EC 3.4.11.23
   Water + L-methionyl-L-alanine <=> L-alanine + L-methionine  (cytoplasm)
   Genes: LCBD_RS06105 or LCBD_RS09030 or LCBD_RS01475

9. Hydrolysis of Glycyl-L-methionine, EC 3.4.11.23
   Glycyl-L-methionine + Water <=> Glycine + L-methionine  (cytoplasm)
   Genes: LCBD_RS06105 or LCBD_RS09030 or LCBD_RS01475

10. Hydrolysis of Glycyl-L-asparagine, EC 3.4.11.23
   Glycyl-L-asparagine + Water <=> L-asparagine + Glycine  (cytoplasm)
   Genes: LCBD_RS06105 or LCBD_RS09030 or LCBD_RS01475

11. Hydrolysis of Glycyl-L-aspartate, EC 3.4.11.23
   Glycyl-L-aspartate + Water <=> L-aspartate + Glycine  (cytoplasm)
   Genes: LCBD_RS06105 or LCBD_RS01475 or LCBD_RS09030

12. Hydrolysis of Glycyl-L-glutamine, EC 3.4.11.23
   Glycyl-L-glutamine + Water <=> L-glutamine + Glycine  (cytoplasm)
   Genes: LCBD_RS06105 or LCBD_RS01475 or LCBD_RS09030

13. Hydrolysis of Glycyl-L-glutamate, EC 3.4.11.23
   Glycyl-L-glutamate + Water <=> L-glutamate + Glycine  (cytoplasm)
   Genes: LCBD_RS06105 or LCBD_RS01475 or LCBD_RS09030

14. Hydrolysis of Glycylleucine, EC 3.4.11.2
   Glycylleucine + Water <=> Glycine + L-leucine  (cytoplasm)
   Genes: LCBD_RS06105 or LCBD_RS09030 or LCBD_RS01475

15. Hydrolysis of Glycylphenylalanine, EC 3.4.11.2
   Glycylphenylalanine + Water <=> Glycine + L-phenylalanine  (cytoplasm)
   Genes: LCBD_RS06105 or LCBD_RS09030 or LCBD_RS01475

16. Hydrolysis of Prolylglycine, EC 3.4.13.18
   Glycylproline + Water <=> Glycine + L-proline  (cytoplasm)
   Genes: LCBD_RS06105 or LCBD_RS09030 or LCBD_RS01475

17. Hydrolysis of Glycyl-L-tyrosine, EC 3.4.11.23
   Glycyl-L-tyrosine + Water <=> Glycine + L-tyrosine  (cytoplasm)
   Genes: LCBD_RS06105 or LCBD_RS09030 or LCBD_RS01475

18. Gly-Cys aminopeptidase
   Gly-Cys + Water => L-cysteine + Glycine  (cytoplasm)
   Genes: LCBD_RS06105 or LCBD_RS09030 or LCBD_RS01475

Genes: LCBD_RS06105, LCBD_RS01475, LCBD_RS09030